One subsystem of Path2Models BMID000000142415, a genome-scale metabolic model of Brachyspira pilosicoli B2904: 32 reactions and 35 genes.
The model assigns no subsystems; reactions are grouped by the KEGG pathway of their KEGG reaction, so a group may be only a fragment of its pathway. Arrows are two-way because the pipeline did not curate directions.

- H(+) + GDP-4-dehydro-6-deoxy-alpha-D-mannose(2-) + NADPH <=> GDP-beta-L-fucose(2-) + NADP(+) in the intracellular. GDP-L-fucose:NADP+ 4-oxidoreductase (3,5-epimerizing) (EC 1.1.1.271), encoded by B2904_orf2439.
- H(+) + UDP-N-acetyl-3-O-(1-carboxylatovinyl)-alpha-D-glucosamine + NADPH <=> NADP(+) + UDP-N-acetyl-alpha-D-muramate in the intracellular. UDP-N-acetylmuramate:NADP+ oxidoreductase (EC 1.1.1.158), encoded by B2904_orf1048 or B2904_orf2134.
- H(+) + NADH(2-) + UDP-N-acetyl-3-O-(1-carboxylatovinyl)-alpha-D-glucosamine <=> UDP-N-acetyl-alpha-D-muramate + NAD(+) in the intracellular. UDP-N-acetylmuramate:NADP+ oxidoreductase (EC 1.1.1.158), encoded by B2904_orf1048 or B2904_orf2134.
- H2O + UDP-D-glucose(2-) + 2 NAD(+) <=> 3 H(+) + 2 NADH(2-) + UDP-alpha-D-glucuronate(3-) in the intracellular. UDP-glucose:NAD+ 6-oxidoreductase (EC 1.1.1.22), encoded by B2904_orf1655.
- H2O + GDP-4-dehydro-6-deoxy-alpha-D-mannose(2-) <=> GDP-alpha-D-mannose in the intracellular. GDP-mannose 4,6-hydro-lyase (GDP-4-dehydro-6-deoxy-D-mannose-forming) (EC 4.2.1.47), encoded by B2904_orf2438.
- UDP-D-glucose(2-) <=> UDP-alpha-D-galactose in the intracellular. UDP-glucose 4-epimerase (EC 5.1.3.2), encoded by B2904_orf961.
- alpha-D-galactose 1-phosphate(2-) + UDP-D-glucose(2-) <=> alpha-D-glucose 1-phosphate(2-) + UDP-alpha-D-galactose in the intracellular. UDP-glucose:alpha-D-galactose-1-phosphate uridylyltransferase (EC 2.7.7.12), encoded by B2904_orf1382 or B2904_orf2121.
- alpha-D-glucose 6-phosphate(2-) <=> alpha-D-glucose 1-phosphate(2-) in the intracellular. alpha-D-Glucose 1-phosphate 1,6-phosphomutase (EC 5.4.2.10, 5.4.2.2, 5.4.2.5, 5.4.2.6, 5.4.2.8), encoded by B2904_orf2626.
- H(+) + diphosphate(3-) + CDP-D-glucose(2-) <=> H(+) + CTP(3-) + alpha-D-glucose 1-phosphate(2-) in the intracellular. CTP:alpha-D-glucose-1-phosphate cytidylyltransferase (EC 2.7.7.33), encoded by B2904_orf115.
- H(+) + ATP + alpha-D-glucose 1-phosphate(2-) <=> diphosphate(3-) + ADP-D-glucose in the intracellular. ATP:alpha-D-glucose-1-phosphate adenylyltransferase (EC 2.7.7.27), encoded by B2904_orf1236.
- H(+) + diphosphate(3-) + UDP-alpha-D-galactose <=> H(+) + UTP (3-) + alpha-D-galactose 1-phosphate(2-) in the intracellular. UTP:alpha-D-galactose-1-phosphate uridylyltransferase (EC 2.7.7.10), encoded by B2904_orf1382 or B2904_orf2121.
- H(+) + alpha-D-galactose 1-phosphate(2-) + ADP <=> ATP + D-galactopyranose in the intracellular. ATP:D-galactose 1-phosphotransferase (EC 2.7.1.6), encoded by B2904_orf121 or B2904_orf1421.
- H2O + N-acetyl-D-glucosamine 6-phosphate <=> acetate + 2-ammonio-2-deoxy-D-glucopyranose 6-phosphate(1-) in the intracellular. N-Acetyl-D-glucosamine-6-phosphate amidohydrolase (EC 3.5.1.25), encoded by B2904_orf1386.
- L-glutamine zwitterion + beta-D-fructofuranose 6-phosphate(2-) <=> 2-ammonio-2-deoxy-D-glucopyranose 6-phosphate(1-) + L-glutamate in the intracellular. L-glutamine:D-fructose-6-phosphate isomerase (deaminating) (EC 2.6.1.16), encoded by B2904_orf1545 or B2904_orf1546 or B2904_orf1387 or B2904_orf2445 or B2904_orf2654.
- H2O + 2-ammonio-2-deoxy-D-glucopyranose 6-phosphate(1-) <=> NH4(+) + beta-D-fructofuranose 6-phosphate(2-) in the intracellular. D-glucosamine-6-phosphate aminohydrolase (ketol isomerizing) (EC 3.5.99.6), encoded by B2904_orf1387 or B2904_orf2445 or B2904_orf2654 or B2904_orf1545 or B2904_orf1546.
- beta-D-fructofuranose 6-phosphate(2-) <=> alpha-D-glucose 6-phosphate(2-) in the intracellular. alpha-D-Glucose 6-phosphate ketol-isomerase (EC 5.3.1.9), encoded by B2904_orf1844.
- 2 H(+) + alpha-D-glucose 6-phosphate(2-) + Protein histidine <=> D-glucopyranose + Protein N(pi)-phospho-L-histidine in the intracellular. Protein-N(pai)-phosphohistidine:sugar N(pai)-phosphotransferase (EC 2.7.1.69), encoded by B2904_orf1687 or B2904_orf859.
- 2 H(+) + 2-ammonio-2-deoxy-D-glucopyranose 6-phosphate(1-) + Protein histidine <=> 2-ammonio-2-deoxy-D-glucopyranose + Protein N(pi)-phospho-L-histidine in the intracellular. Protein-N(pai)-phosphohistidine:sugar N(pai)-phosphotransferase (EC 2.7.1.69), encoded by B2904_orf1101 or B2904_orf782.
- 2 H(+) + N-acetyl-D-glucosamine 6-phosphate + Protein histidine <=> N-acetyl-D-glucosamine + Protein N(pi)-phospho-L-histidine in the intracellular. Protein-N(pai)-phosphohistidine:sugar N(pai)-phosphotransferase (EC 2.7.1.69), encoded by B2904_orf985.
- N-acetyl-alpha-D-mannosamine <=> N-acetyl-D-glucosamine in the intracellular. D-Mannitol:NAD+ 2-oxidoreductase (EC 5.-.-.-, 5.1.3.8), encoded by B2904_orf444.
- N,N'-diacetylchitobiose + H2O <=> 2 N-acetyl-D-glucosamine in the intracellular. chitobiose N-acetylglucosaminohydrolase (EC 3.2.1.52), encoded by B2904_orf738.
- H(+) + alpha-D-glucose 6-phosphate(2-) + ADP <=> ATP + alpha-D-glucose in the intracellular. ATP:alpha-D-glucose 6-phosphotransferase (EC 2.7.1.1, 2.7.1.2), encoded by B2904_orf2275.
- an oligophosphate + alpha-D-glucose <=> an oligophosphate + alpha-D-glucose 6-phosphate(2-) in the intracellular. Polyphosphate:D-glucose 6-phosphotransferase (EC 2.7.1.63), encoded by B2904_orf2275.
- beta-D-fructofuranose 6-phosphate(2-) <=> D-mannopyranose 6-phosphate(2-) in the intracellular. D-mannose-6-phosphate aldose-ketose-isomerase (EC 5.3.1.8), encoded by B2904_orf888.
- H(+) + CoA + N-acetyl-D-glucosamine 6-phosphate <=> acetyl-CoA(4-) + 2-ammonio-2-deoxy-D-glucopyranose 6-phosphate(1-) in the intracellular. acetyl-CoA:D-glucosamine-6-phosphate N-acetyltransferase (EC 2.3.1.4), encoded by B2904_orf1386.
- 2-oxoglutarate + UDP-2-acetamido-3-amino-2,3-dideoxy-alpha-D-glucuronate <=> UDP-2-acetamido-2-deoxy-alpha-D-ribo-hex-3-uluronate + L-glutamate in the intracellular. UDP-2-acetamido-3-amino-2,3-dideoxy-alpha-D-glucuronate:2-oxoglutarate aminotransferase (EC 2.6.1.-, 2.6.1.98), encoded by B2904_orf2524.
- UDP-N-acetyl-alpha-D-glucosamine(2-) + phosphoenolpyruvate <=> UDP-N-acetyl-3-O-(1-carboxylatovinyl)-alpha-D-glucosamine + phosphate in the intracellular. Phosphoenolpyruvate:UDP-N-acetyl-D-glucosamine 1-carboxyvinyl-transferase (EC 2.5.1.7), encoded by B2904_orf57.
- H2O + N-acetyl-alpha-D-mannosamine + phosphoenolpyruvate <=> N-acetylneuraminate + phosphate in the intracellular. phosphoenolpyruvate:N-acetyl-D-mannosamine C-(1-carboxyvinyl)transferase (phosphate-hydrolysing, 2-carboxy-2-oxoethyl-forming) (EC 2.5.1.56, 4.1.3.19), encoded by B2904_orf2564.
- pyruvate + N-acetyl-alpha-D-mannosamine <=> N-acetylneuraminate in the intracellular. D-Mannitol:NAD+ 2-oxidoreductase (EC 4.1.3.3), encoded by B2904_orf440.
- N-acetyl-D-glucosamine 6-phosphate <=> N-acetyl-D-mannosamine-6-phosphate in the intracellular. N-Acetyl-D-glucosamine 6-phosphate 2-epimerase (EC 5.1.3.9), encoded by B2904_orf1689.
- N-acetyl-D-mannosamine-6-phosphate + H2O + phosphoenolpyruvate <=> N-acetylneuraminate-9-phosphate + phosphate in the intracellular. phosphoenolpyruvate:N-acetyl-D-mannosamine-6-phosphate C-(1-carboxyvinyl)transferase (phosphate-hydrolysing, 2-carboxy-2-oxoethyl-forming) (EC 2.5.1.56, 2.5.1.57), encoded by B2904_orf2564.
- CDP-4-dehydro-6-deoxy-D-glucose(2-) + H2O <=> CDP-D-glucose(2-) in the intracellular. CDPglucose 4,6-hydro-lyase (EC 4.2.1.45), encoded by B2904_orf116.

Genes: B2904_orf1687, B2904_orf859, B2904_orf1844, B2904_orf2626, B2904_orf2275, B2904_orf1655, B2904_orf888, B2904_orf2439, B2904_orf2438, B2904_orf961, B2904_orf1382, B2904_orf2121, B2904_orf121, B2904_orf1421, B2904_orf1545, B2904_orf1546, B2904_orf1387, B2904_orf2445, B2904_orf2654, B2904_orf115, B2904_orf1236, B2904_orf1386, B2904_orf57, B2904_orf1048, B2904_orf2134, B2904_orf2564, B2904_orf1689, B2904_orf444, B2904_orf738, B2904_orf440, B2904_orf1101, B2904_orf782, B2904_orf985, B2904_orf116, B2904_orf2524

Subsystem: Amino sugar and nucleotide sugar metabolism